KBase model GCF_000013665.1: Arginine and proline metabolism
Organism: Saccharophagus degradans 2-40
18 reactions and 18 genes.
The model file names no subsystems; reactions are grouped by the subsystem or pathway that their identifiers have in BiGG, VMH, KEGG or MetaCyc, so a group may be only a fragment of its pathway.

1. N2-Acetyl-L-ornithine:2-oxoglutarate aminotransferase (rxn01637_c0), EC 2.6.1.11
   2-Oxoglutarate + N-Acetylornithine ⇌ L-Glutamate + 2-Acetamido-5-oxopentanoate  (cytosol)
   Genes: SDE_RS12770
   KEGG R02283

2. ATP:L-glutamate 5-phosphotransferase (rxn00179_c0), EC 2.7.2.11
   ATP + L-Glutamate ⇌ ADP + L-Glutamyl 5-phosphate  (cytosol)
   Genes: proB
   KEGG R00239

3. L-glutamate-5-semialdehyde:NADP+ 5-oxidoreductase (phosphorylating) (rxn02373_c0), EC 1.2.1.41
   NADPH + H+ + L-Glutamyl 5-phosphate → NADP + Phosphate + L-Glutamate5-semialdehyde  (cytosol)
   Genes: SDE_RS17500
   KEGG R03313

4. L-glutamate 5-semialdehyde dehydratase (spontaneous) (rxn02374_c0)
   L-Glutamate5-semialdehyde → H2O + H+ + 1-Pyrroline-5-carboxylate  (cytosol)
   KEGG R03314

5. L-Proline:NADP+ 5-oxidoreductase (rxn00931_c0), EC 1.5.1.2
   NADP + L-Proline ⇌ NADPH + 2 H+ + 1-Pyrroline-5-carboxylate  (cytosol)
   Genes: proC
   KEGG R01251

6. L-Proline:NAD+ 5-oxidoreductase (rxn00929_c0), EC 1.5.1.2
   NAD + L-Proline ⇌ NADH + 2 H+ + 1-Pyrroline-5-carboxylate  (cytosol)
   Genes: proC
   KEGG R01248

7. Acetyl-CoA:L-glutamate N-acetyltransferase (rxn00192_c0), EC 2.3.1.1
   Acetyl-CoA + L-Glutamate → CoA + H+ + N-Acetyl-L-glutamate  (cytosol)
   Genes: argA and argJ
   KEGG R00259

8. N2-Acetyl-L-ornithine:L-glutamate N-acetyltransferase (rxn01636_c0), EC 2.3.1.35
   L-Glutamate + N-Acetylornithine ⇌ Ornithine + N-Acetyl-L-glutamate  (cytosol)
   Genes: argJ
   KEGG R02282

9. L-ornithine carboxy-lyase (putrescine-forming) (rxn00470_c0), EC 4.1.1.17
   Ornithine + H+ → CO2 + Putrescine  (cytosol)
   Genes: SDE_RS15515
   KEGG R00670

10. N2-Acetyl-L-ornithine amidohydrolase (rxn00469_c0), EC 3.5.1.14, 3.5.1.16
   H2O + N-Acetylornithine ⇌ Acetate + Ornithine  (cytosol)
   Genes: argE
   KEGG R00669

11. Carbamoyl-phosphate:L-ornithine carbamoyltransferase (rxn01019_c0), EC 2.1.3.3
   Ornithine + Carbamoylphosphate → Phosphate + H+ + Citrulline  (cytosol)
   Genes: argF
   KEGG R01398

12. ATP:N-acetyl-L-glutamate 5-phosphotransferase (rxn01917_c0), EC 2.7.2.8
   ATP + N-Acetyl-L-glutamate ⇌ ADP + n-acetylglutamyl-phosphate  (cytosol)
   Genes: argB
   KEGG R02649

13. N-acetyl-L-glutamate-5-semialdehyde:NADP+ 5-oxidoreductase (phosphrylating) (rxn02465_c0), EC 1.2.1.38
   NADPH + H+ + n-acetylglutamyl-phosphate → NADP + Phosphate + 2-Acetamido-5-oxopentanoate  (cytosol)
   Genes: argC
   KEGG R03443

14. 4-Guanidinobutanamide amidohydrolase (rxn02275_c0), EC 3.5.1.4
   H2O + 4-Guanidinobutanamide → NH3 + 4-Guanidinobutanoate  (cytosol)
   Genes: SDE_RS09835
   KEGG R03180

15. L-arginine carboxy-lyase (agmatine-forming) (rxn00405_c0), EC 4.1.1.19
   L-Arginine + H+ → CO2 + Agmatine  (cytosol)
   Genes: speA or SDE_RS15515
   KEGG R00566

16. Agmatine iminohydrolase (rxn01029_c0), EC 3.5.3.12
   H2O + Agmatine → NH3 + N-Carbamoylputrescine  (cytosol)
   Genes: SDE_RS09830
   KEGG R01416

17. L-Proline,2-oxoglutarate:oxygen oxidoreductase (4-hydroxylating) (rxn00932_c0), EC 1.14.11.2, 1.14.11.57
   O2 + 2-Oxoglutarate + L-Proline → CO2 + Succinate + trans-4-Hydroxy-L-proline  (cytosol)
   Genes: SDE_RS21620 and SDE_RS17130
   KEGG R01252

18. Urea-1-carboxylate amidohydrolase (rxn00002_c0), EC 3.5.1.54
   H2O + 3 H+ + Allophanate → 2 CO2 + 2 NH3  (cytosol)
   Genes: atzF or SDE_RS02940
   KEGG R00005